Actinoplanes_sp_OR16_lcp (mifne/co-cultivation-metabolic-atlas): Fatty Acid Degradation
Organism: Actinoplanes sp. OR16
8 reactions and 7 genes.
The model file names no subsystems; reactions are grouped by the subsystem or pathway that their identifiers have in BiGG, VMH, KEGG or MetaCyc, so a group may be only a fragment of its pathway.

- Crotonoyl-CoA + H+ + Nicotinamide adenine dinucleotide - reduced -> Butanoyl-CoA + Nicotinamide adenine dinucleotide in the cytosol. Acyl-CoA dehydrogenase (butanoyl-CoA) (EC 1.3.1.44, 1.3.1.9, 1.3.99.2), encoded by ACTI_55700 or ACTI_62290. KEGG R01171; MetaNetX MNXR95305.
- H+ + Trans-Hex-2-enoyl-CoA + Nicotinamide adenine dinucleotide - reduced <-> Hexanoyl-CoA (n-C6:0CoA) + Nicotinamide adenine dinucleotide in the cytosol. Acyl-CoA dehydrogenase (hexanoyl-CoA) (EC 1.3.1.44), encoded by ACTI_55700. MetaNetX MNXR95308.
- Nicotinamide adenine dinucleotide + Octanoyl-CoA (n-C8:0CoA) <-> H+ + Nicotinamide adenine dinucleotide - reduced + Trans-Oct-2-enoyl-CoA in the cytosol. Acyl-CoA dehydrogenase (octanoyl-CoA) (EC 1.3.99.3), encoded by ACTI_55700. MetaNetX MNXR95310.
- ATP + Coenzyme A + Tetradecanoate (n-C14:0) -> AMP + Diphosphate + Tetradecanoyl-CoA (n-C14:0CoA) in the cytosol. Fatty acid  CoA ligase  tetradecanoate, encoded by ACTI_13990 or ACTI_15980 or ACTI_78510. MetaNetX MNXR99145.
- Nicotinamide adenine dinucleotide + Tetradecanoyl-CoA (n-C14:0CoA) <-> H+ + Nicotinamide adenine dinucleotide - reduced + Trans-Tetradec-2-enoyl-CoA in the cytosol. Acyl-CoA dehydrogenase (tetradecanoyl-CoA) (EC 1.3.99.3), encoded by ACTI_55700. MetaNetX MNXR95315.
- ATP + Coenzyme A + Octadecanoate (n-C18:0) <-> AMP + Diphosphate + Stearyl CoA n C180CoA in the cytosol. Fatty acid  CoA ligase  octadecanoate (EC 6.2.1.3), encoded by ACTI_13990 or ACTI_78510. Rhea 33615, 33616; MetaNetX MNXR99164.
- (S)-3-Hydroxybutanoyl-CoA <-> (R)-3-Hydroxybutyryl-CoA in the cytosol. 3 hydroxyacyl CoA dehydratase  3 hydroxybutanoyl CoA, encoded by ACTI_08660.
- (R)-3-Hydroxybutyryl-CoA + H2O -> (R)-3-Hydroxybutanoate + Coenzyme A + H+ in the cytosol. R hydroxy acyl CoA thioesterase  C40, encoded by ACTI_36890.